A KEGG organism pathway
Organism: Hymenobacter sp. APR13 (Prokaryotes > Bacteria > Bacteroidota > Hymenobacter)
Derived from the reference map by orthology, which does not show that the pathway is active here.

Reactions:
di-trans,poly-cis-Undecaprenyl diphosphate => di-trans,poly-cis-Undecaprenyl phosphate. di-trans,poly-cis-Undecaprenyl diphosphate + H2O <=> di-trans,poly-cis-Undecaprenyl phosphate + Orthophosphate (R05627, EC 3.6.1.27). Catalysed by undecaprenyl-diphosphatase: N008_13585; undecaprenyl-diphosphatase: N008_17490.
UDP-N-acetyl-D-glucosamine + di-trans,poly-cis-Undecaprenyl phosphate => N-Acetyl-alpha-D-glucosaminyl-diphospho-ditrans,octacis-undecaprenol. UDP-N-acetyl-D-glucosamine + di-trans,poly-cis-Undecaprenyl phosphate <=> N-Acetyl-alpha-D-glucosaminyl-diphospho-ditrans,octacis-undecaprenol + UMP (R12859, EC 2.7.8.33). Catalysed by UDP-GlcNAc:undecaprenyl-phosphate/decaprenyl-phosphate GlcNAc-1-phosphate transferase: N008_06680.
N-Acetyl-alpha-D-glucosaminyl-diphospho-ditrans,octacis-undecaprenol + UDP-N-acetyl-D-mannosamine => N-Acetyl-beta-D-mannosaminyl-(1->4)-N-acetyl-alpha-D-glucosaminyl-diphospho-ditrans,octacis-undecaprenol. UDP-N-acetyl-D-mannosamine + N-Acetyl-alpha-D-glucosaminyl-diphospho-ditrans,octacis-undecaprenol <=> N-Acetyl-beta-D-mannosaminyl-(1->4)-N-acetyl-alpha-D-glucosaminyl-diphospho-ditrans,octacis-undecaprenol + UDP (R06129, EC 2.4.1.187). Catalysed by N-acetylglucosaminyldiphosphoundecaprenol N-acetyl-beta-D-mannosaminyltransferase: N008_01575.

The pathway described above: Teichoic acid biosynthesis - Hymenobacter sp. APR13
KEGG pathway hym00552
Class: Metabolism > Glycan biosynthesis and metabolism

Teichoic acids (TAs) are a class of cell surface glycopolymers found in the cell wall of Gram-positive bacteria. They are anionic polymers consisting of glycerol phosphate (GroP) or ribitol phosphate (RboP) repeat units linked by phosphodiester bonds. There are two types of teichoic acids: wall teichoic acid (WTA), which is attached to peptidoglycan by a disaccharide linkage unit, and lipoteichoic acid (LTA), which is attached to the plasma membrane by the Glc-DAG anchor. The repat units of both WTA and LTA may further be modified by glycosyl residues and/or D-alanine esters, generating structural variations.
